Glycolysis / Gluconeogenesis in Borreliella burgdorferi
Subsystem of 139.96 (emmamglass/PATHGENN), a genome-scale metabolic model of Borreliella burgdorferi. It holds 18 reactions and 19 genes.
The model file names no subsystems; reactions are grouped by the subsystem or pathway that their identifiers have in BiGG, VMH, KEGG or MetaCyc, so a group may be only a fragment of its pathway.
Gene identifiers with a prefix, such as bbu:BB_0559, appear to be sequence matches in KEGG and can belong to other species.

1. Protein-N(pai)-phosphohistidine:sugar N(pai)-phosphotransferase (rxn15363_c), EC 2.7.1.69
   Protein N-pros-phosphohistidine + ALPHA-D-GLUCOSE <-> Protein histidine + 6-O-phosphonato-alpha-D-glucopyranose  (cytosol)
   Genes: bbu:BB_0559 or bbz:BbuZS7_0665 or bbu:BB_B29 or bbu:BB_0116

2. Protein-N(pai)-phosphohistidine:sugar N(pai)-phosphotransferase (rxn06678_c), EC 2.7.1.69
   Salicin + Protein N-pros-phosphohistidine <-> Salicin-6P + Protein histidine  (cytosol)
   Genes: bbu:BB_0559

3. Protein-N(pai)-phosphohistidine:sugar N(pai)-phosphotransferase (rxn06860_c), EC 2.7.1.69
   Ursin + Protein N-pros-phosphohistidine <-> Arbutin-6P + Protein histidine  (cytosol)
   Genes: bbu:BB_0559

4. ATP:alpha-D-glucose 6-phosphotransferase (rxn38359_c), EC 2.7.1.1, 2.7.1.2
   ATP + ALPHA-D-GLUCOSE <-> ADP + H+ + 6-O-phosphonato-alpha-D-glucopyranose  (cytosol)
   Genes: bce:BC0441 or plw:D5F53_09795

5. RXN-6182 (rxn38399_c), EC 5.3.1.9
   6-O-phosphonato-alpha-D-glucopyranose <-> 6-O-phosphonato-beta-D-fructofuranose  (cytosol)
   Genes: bbu:BB_0730 or bcw:Q7M_741

6. 6-phosphofructokinase (rxn38004_c), EC 2.7.1.11
   ATP + 6-O-phosphonato-beta-D-fructofuranose <-> ADP + H+ + 1,6-di-O-phosphonato-beta-D-fructofuranose  (cytosol)
   Genes: bbu:BB_0727

7. 1,6-Diphosphofructose aldolase (rxn38097_c), EC 4.1.2.13
   1,6-di-O-phosphonato-beta-D-fructofuranose <-> Glycerone-phosphate + Glyceraldehyde3-phosphate  (cytosol)
   Genes: bbu:BB_0445

8. Triosephosphate Isomerase (rxn33035_c), EC 5.3.1.1
   Glyceraldehyde3-phosphate <-> Glycerone-phosphate  (cytosol)
   Genes: bbu:BB_0055

9. 3-phosphoglyceraldehyde dehydrogenase (rxn38113_c), EC 1.2.1.12, 1.2.1.59
   NAD + Phosphate + Glyceraldehyde3-phosphate <-> NADH + 1,3-Bisphospho-D-glycerate + H+  (cytosol)
   Genes: bbu:BB_0057

10. 3-PGK (rxn38257_c), EC 2.7.2.3
   ATP + 3-Phosphoglycerate <-> ADP + 1,3-Bisphospho-D-glycerate  (cytosol)
   Genes: bbu:BB_0056

11. Glucokinase (rxn33404_c), EC 2.7.1.1, 2.7.1.2
   beta-D-Glucose + ATP <-> beta-D-Glucose 6-phosphate + ADP + H+  (cytosol)
   Genes: bce:BC0441 or plw:D5F53_09795

12. Glucose-6-Phosphate Isomerase (rxn34220_c), EC 5.1.3.15, 5.3.1.9
   D-glucose-6-phosphate <-> beta-D-Glucose 6-phosphate  (cytosol)
   Genes: bbu:BB_0730 or bcw:Q7M_741

13. Glucose-6-Phosphate Isomerase (rxn33486_c), EC 5.3.1.9
   beta-D-Glucose 6-phosphate <-> D-fructose-6-phosphate  (cytosol)
   Genes: bbu:BB_0730 or bcw:Q7M_741

14. (S)-Lactate:NAD+ oxidoreductase (rxn34240_c), EC 1.1.1.27
   L-Lactate + NAD <-> NADH + Pyruvate + H+  (cytosol)
   Genes: bbz:BbuZS7_0087

15. ATP:pyruvate 2-O-phosphotransferase (rxn35242_c), EC 2.7.1.40
   ADP + Phosphoenolpyruvate + H+ <-> ATP + Pyruvate  (cytosol)
   Genes: bbu:BB_0348

16. Phosphoglucomutase (rxn33867_c), EC 5.4.2.2, 5.4.2.5
   Glucose-1-phosphate <-> D-glucose-6-phosphate  (cytosol)
   Genes: bbur:L144_00025 or scou:SCORR_v1c07590

17. 2-Phospho-D-glycerate 2,3-phosphomutase (rxn35234_c), EC 5.4.2.1, 5.4.2.11, 5.4.2.12
   3-Phosphoglycerate <-> 2-Phospho-D-glycerate  (cytosol)
   Genes: bbn:BbuN40_0658

18. 14-3-2-protein (rxn37953_c), EC 4.2.1.11
   2-Phospho-D-glycerate <-> H2O + Phosphoenolpyruvate  (cytosol)
   Genes: bbz:BbuZS7_0341